Muricauda_eckloniae (AuReMe/HoloInteract): adenosylcobalamin biosynthesis II (aerobic)
Organism: an organism or community that the file does not name
3 reactions and 2 genes.
The model file names no subsystems; reactions are grouped by the subsystem or pathway that their identifiers have in BiGG, VMH, KEGG or MetaCyc, so a group may be only a fragment of its pathway.

- a [reduced flavoprotein] + 2 cob(II)yrinate a,c-diamide-[corrinoid adenosyltranferase] → an [oxidized flavoprotein] + 2 cob(I)yrinate a,c-diamide-[corrinoid adenosyltranferase] + 2 H+ in the cytosol. cob(II)yrinic acid-a,c-diamide:FMN oxidoreductase, no gene assigned.
- ATP + riboflavin → FMN + ADP + H+ in the cytosol. ATP:riboflavin 5'-phosphotransferase, encoded by BSI__Clin_U_DA1__k141_28650_374.
- L-threonine 3-O-phosphate + H+ ⇌ (R)-1-amino-2-propanol O-2-phosphate + CO2 in the cytosol. L-threonine-O-3-phosphate carboxy-lyase, encoded by BSI__Clin_U_DA1__k141_145764_243.

Genes: BSI__Clin_U_DA1__k141_28650_374, BSI__Clin_U_DA1__k141_145764_243